Transport, Inner Membrane in Escherichia coli str. K-12 substr. MG1655 (part 2 of 2)
Subsystem of iML1515_NMN_GAPN_anaerobic (SystemsBioinformatics/CatProductsAnalysis), a genome-scale metabolic model of Escherichia coli str. K-12 substr. MG1655. It holds 366 reactions and 299 genes.
The model file names no subsystems; reactions are grouped by the subsystem or pathway that their identifiers have in BiGG, VMH, KEGG or MetaCyc, so a group may be only a fragment of its pathway.

- ATP [cytosol] + Sn-Glycero-3-phosphocholine [periplasm] + H2O [cytosol] -> ADP [cytosol] + Sn-Glycero-3-phosphocholine [cytosol] + H+ [cytosol] + Phosphate [cytosol]. Sn-glycerol-3-phosphocholine transport via ABC system (periplasm), encoded by ugpC and ugpE and ugpB and ugpA.
- ATP [cytosol] + H2O [cytosol] + 1,2-dioctadec-11-enoyl-sn-glycerol 3-phosphate [cytosol] -> ADP [cytosol] + H+ [cytosol] + 1,2-dioctadec-11-enoyl-sn-glycerol 3-phosphate [periplasm] + Phosphate [cytosol]. Phosphatidate transport via ABC system (n-C18:1, periplasm), encoded by msbA.
- 1,2-Diacyl-sn-glycerol (ditetradec-7-enoyl, n-C14:1) [periplasm] -> 1,2-Diacyl-sn-glycerol (ditetradec-7-enoyl, n-C14:1) [cytosol]. 1,2 diacylglycerol transport via flipping (periplasm to cytoplasm, n-C14:1), no gene assigned.
- ATP [cytosol] + H2O [cytosol] + L-Prolinylglycine [periplasm] -> ADP [cytosol] + H+ [cytosol] + Phosphate [cytosol] + L-Prolinylglycine [cytosol]. L-Prolinylglycine (Pro-Gly) transport via ABC system (periplasm), encoded by dppA and dppC and dppF and dppD and dppB.
- 2-Acyl-sn-glycero-3-phosphoglycerol (n-C14:0) [periplasm] -> 2-Acyl-sn-glycero-3-phosphoglycerol (n-C14:0) [cytosol]. 2-Acyl-sn-glycero-3-phosphoglycerol (n-C14:0) transporter via facilitated diffusion (periplasm), encoded by lplT.
- 2-Acyl-sn-glycero-3-phosphoglycerol (n-C16:0) [periplasm] -> 2-Acyl-sn-glycero-3-phosphoglycerol (n-C16:0) [cytosol]. 2-Acyl-sn-glycero-3-phosphoglycerol (n-C16:0) transporter via facilitated diffusion (periplasm), encoded by lplT.
- H+ [periplasm] + D-Lactate [periplasm] <-> H+ [cytosol] + D-Lactate [cytosol]. D-lactate transport via proton symport (periplasm), encoded by lldP or glcA.
- ATP [cytosol] + H2O [cytosol] + Phosphatidylglycerol (dihexadecanoyl, n-C16:0) [cytosol] -> ADP [cytosol] + H+ [cytosol] + Phosphatidylglycerol (dihexadecanoyl, n-C16:0) [periplasm] + Phosphate [cytosol]. Phosphatidylglycerol transport via ABC system (n-C16:0, periplasm), encoded by msbA.
- D-Fructose [periplasm] + Phosphoenolpyruvate [cytosol] -> D-Fructose 6-phosphate [cytosol] + Pyruvate [cytosol]. Fructose transport via PEP:Pyr PTS (f6p generating) (periplasm), encoded by manY and manX and ptsI and manZ and ptsH.
- ATP [cytosol] + H2O [cytosol] + Phosphatidylglycerophosphate (ditetradecanoyl, n-C14:0) [cytosol] -> ADP [cytosol] + H+ [cytosol] + Phosphatidylglycerophosphate (ditetradecanoyl, n-C14:0) [periplasm] + Phosphate [cytosol]. Phosphatidylglycerophosphate transport via ABC system (n-C14:0, periplasm), encoded by msbA.
- D-Glucose 6-phosphate [periplasm] + 2 Phosphate [cytosol] -> D-Glucose 6-phosphate [cytosol] + 2 Phosphate [periplasm]. Glucose-6-phosphate transport via phosphate antiport (periplasm), encoded by uhpT.
- (S)-Propane-1,2-diol [periplasm] <-> (S)-Propane-1,2-diol [cytosol]. (S)-Propane-1,2-diol facilitated transport (periplasm), no gene assigned.
- Hydrogen [periplasm] <-> Hydrogen [cytosol]. Hydrogen transport diffusion (periplasm), spontaneous (no gene).
- D-Glucosamine [periplasm] + Phosphoenolpyruvate [cytosol] -> D-Glucosamine 6-phosphate [cytosol] + Pyruvate [cytosol]. D-glucosamine transport via PEP:Pyr PTS (periplasm), encoded by ptsH and ptsI and manZ and manX and manY.
- (R)-Propane-1,2-diol [periplasm] <-> (R)-Propane-1,2-diol [cytosol]. (R)-Propane-1,2-diol facilitated transport (periplasm), no gene assigned.
- ATP [cytosol] + H2O [cytosol] + KDO(2)-lipid IV(A) [cytosol] -> ADP [cytosol] + H+ [cytosol] + KDO(2)-lipid IV(A) [periplasm] + Phosphate [cytosol]. KDO(2)-lipid IV A transport via ABC system (periplasm), encoded by msbA.
- D-Fructose 6-phosphate [periplasm] + 2 Phosphate [cytosol] -> D-Fructose 6-phosphate [cytosol] + 2 Phosphate [periplasm]. Fructose-6-phosphate transport via phosphate antiport (periplasm), encoded by uhpT.
- Propanal [cytosol] <-> Propanal [periplasm]. Propanal transport via channel (periplasm), no gene assigned.
- D-Glucosamine 6-phosphate [periplasm] + 2 Phosphate [cytosol] -> D-Glucosamine 6-phosphate [cytosol] + 2 Phosphate [periplasm]. D-Glucosamine 6-phosphate transport via phosphate antiport (periplasm), encoded by uhpT.
- ATP [cytosol] + H2O [cytosol] + Phosphatidylethanolamine (ditetradec-7-enoyl, n-C14:1) [cytosol] -> ADP [cytosol] + H+ [cytosol] + Phosphatidylethanolamine (ditetradec-7-enoyl, n-C14:1) [periplasm] + Phosphate [cytosol]. Phosphatidylethanolamine transport via ABC system (n-C14:1, periplasm), encoded by msbA.
- ATP [cytosol] + H2O [cytosol] + Phosphatidylethanolamine (dihexadecanoyl, n-C16:0) [cytosol] -> ADP [cytosol] + H+ [cytosol] + Phosphatidylethanolamine (dihexadecanoyl, n-C16:0) [periplasm] + Phosphate [cytosol]. Phosphatidylethanolamine transport via ABC system (n-C16:0, periplasm), encoded by msbA.
- ATP [cytosol] + H2O [cytosol] + Phosphatidylethanolamine (dihexadec-9enoyl, n-C16:1) [cytosol] -> ADP [cytosol] + H+ [cytosol] + Phosphatidylethanolamine (dihexadec-9enoyl, n-C16:1) [periplasm] + Phosphate [cytosol]. Phosphatidylethanolamine transport via ABC system (n-C16:1, periplasm), encoded by msbA.
- ATP [cytosol] + H2O [cytosol] + Phosphatidylglycerol (ditetradecanoyl, n-C14:0) [cytosol] -> ADP [cytosol] + H+ [cytosol] + Phosphatidylglycerol (ditetradecanoyl, n-C14:0) [periplasm] + Phosphate [cytosol]. Phosphatidylglycerol transport via ABC system (n-C14:0, periplasm), encoded by msbA.
- ATP [cytosol] + H2O [cytosol] + Phosphatidylglycerol (ditetradec-7-enoyl, n-C14:1) [cytosol] -> ADP [cytosol] + H+ [cytosol] + Phosphatidylglycerol (ditetradec-7-enoyl, n-C14:1) [periplasm] + Phosphate [cytosol]. Phosphatidylglycerol transport via ABC system (n-C14:1, periplasm), encoded by msbA.
- 1,2-Diacyl-sn-glycerol (ditetradecanoyl, n-C14:0) [periplasm] -> 1,2-Diacyl-sn-glycerol (ditetradecanoyl, n-C14:0) [cytosol]. 1,2 diacylglycerol transport via flipping (periplasm to cytoplasm, n-C14:0), no gene assigned.
- ATP [cytosol] + H2O [cytosol] + Phosphatidylglycerol (dioctadecanoyl, n-C18:0) [cytosol] -> ADP [cytosol] + H+ [cytosol] + Phosphatidylglycerol (dioctadecanoyl, n-C18:0) [periplasm] + Phosphate [cytosol]. Phosphatidylglycerol transport via ABC system (n-C18:0, periplasm), encoded by msbA.
- 1,2-Diacyl-sn-glycerol (dihexadecanoyl, n-C16:0) [periplasm] -> 1,2-Diacyl-sn-glycerol (dihexadecanoyl, n-C16:0) [cytosol]. 1,2 diacylglycerol transport via flipping (periplasm to cytoplasm, n-C16:0), no gene assigned.
- ATP [cytosol] + H2O [cytosol] + Phosphatidylglycerol (dioctadec-11-enoyl, n-C18:1) [cytosol] -> ADP [cytosol] + H+ [cytosol] + Phosphatidylglycerol (dioctadec-11-enoyl, n-C18:1) [periplasm] + Phosphate [cytosol]. Phosphatidylglycerol transport via ABC system (n-C18:1, periplasm), encoded by msbA.
- ATP [cytosol] + H2O [cytosol] + Phosphatidylglycerophosphate (ditetradec-7-enoyl, n-C14:1) [cytosol] -> ADP [cytosol] + H+ [cytosol] + Phosphatidylglycerophosphate (ditetradec-7-enoyl, n-C14:1) [periplasm] + Phosphate [cytosol]. Phosphatidylglycerophosphate transport via ABC system (n-C14:1, periplasm), encoded by msbA.
- ATP [cytosol] + H2O [cytosol] + Phosphatidylglycerophosphate (dihexadecanoyl, n-C16:0) [cytosol] -> ADP [cytosol] + H+ [cytosol] + Phosphatidylglycerophosphate (dihexadecanoyl, n-C16:0) [periplasm] + Phosphate [cytosol]. Phosphatidylglycerophosphate transport via ABC system (n-C16:0, periplasm), encoded by msbA.
- 1,2-Diacyl-sn-glycerol (dioctadecanoyl, n-C18:0) [periplasm] -> 1,2-Diacyl-sn-glycerol (dioctadecanoyl, n-C18:0) [cytosol]. 1,2 diacylglycerol transport via flipping (periplasm to cytoplasm, n-C18:0), no gene assigned.
- ATP [cytosol] + H2O [cytosol] + Phosphatidylglycerophosphate (dioctadecanoyl, n-C18:0) [cytosol] -> ADP [cytosol] + H+ [cytosol] + Phosphatidylglycerophosphate (dioctadecanoyl, n-C18:0) [periplasm] + Phosphate [cytosol]. Phosphatidylglycerophosphate transport via ABC system (n-C18:0, periplasm), encoded by msbA.
- ATP [cytosol] + H2O [cytosol] + 1,2-ditetradecanoyl-sn-glycerol 3-phosphate [cytosol] -> ADP [cytosol] + H+ [cytosol] + 1,2-ditetradecanoyl-sn-glycerol 3-phosphate [periplasm] + Phosphate [cytosol]. Phosphatidate transport via ABC system (n-C14:0, periplasm), encoded by msbA.
- 1,2-Diacyl-sn-glycerol (didodecanoyl, n-C12:0) [periplasm] -> 1,2-Diacyl-sn-glycerol (didodecanoyl, n-C12:0) [cytosol]. 1,2 diacylglycerol transport via flipping (periplasm to cytoplasm, n-C12:0), no gene assigned.
- ATP [cytosol] + H2O [cytosol] + Phosphatidylglycerol (didodecanoyl, n-C12:0) [cytosol] -> ADP [cytosol] + H+ [cytosol] + Phosphatidylglycerol (didodecanoyl, n-C12:0) [periplasm] + Phosphate [cytosol]. Phosphatidylglycerol transport via ABC system (n-C12:0, periplasm), encoded by msbA.
- ATP [cytosol] + H2O [cytosol] + Phosphatidylethanolamine (ditetradecanoyl, n-C14:0) [cytosol] -> ADP [cytosol] + H+ [cytosol] + Phosphatidylethanolamine (ditetradecanoyl, n-C14:0) [periplasm] + Phosphate [cytosol]. Phosphatidylethanolamine transport via ABC system (n-C14:0, periplasm), encoded by msbA.
- 2-Acyl-sn-glycero-3-phosphoethanolamine (n-C14:0) [periplasm] -> 2-Acyl-sn-glycero-3-phosphoethanolamine (n-C14:0) [cytosol]. 2-Acyl-sn-glycero-3-phosphoethanolamine (n-C14:0) transporter via facilitated diffusion (periplasm), encoded by lplT.
- 2-Acyl-sn-glycero-3-phosphoethanolamine (n-C16:0) [periplasm] -> 2-Acyl-sn-glycero-3-phosphoethanolamine (n-C16:0) [cytosol]. 2-Acyl-sn-glycero-3-phosphoethanolamine (n-C16:0) transporter via facilitated diffusion (periplasm), encoded by lplT.
- 2-Acyl-sn-glycero-3-phosphoethanolamine (n-C18:0) [periplasm] -> 2-Acyl-sn-glycero-3-phosphoethanolamine (n-C18:0) [cytosol]. 2-Acyl-sn-glycero-3-phosphoethanolamine (n-C18:0) transporter via facilitated diffusion (periplasm), encoded by lplT.
- 2-Acyl-sn-glycero-3-phosphoethanolamine (n-C14:1) [periplasm] -> 2-Acyl-sn-glycero-3-phosphoethanolamine (n-C14:1) [cytosol]. 2-Acyl-sn-glycero-3-phosphoethanolamine (n-C14:1) transporter via facilitated diffusion (periplasm), encoded by lplT.
- 2-Acyl-sn-glycero-3-phosphoethanolamine (n-C16:1) [periplasm] -> 2-Acyl-sn-glycero-3-phosphoethanolamine (n-C16:1) [cytosol]. 2-Acyl-sn-glycero-3-phosphoethanolamine (n-C16:1) transporter via facilitated diffusion (periplasm), encoded by lplT.
- 2-hexadec-9-enoyl-sn-glycerol 3-phosphate [periplasm] -> 2-hexadec-9-enoyl-sn-glycerol 3-phosphate [cytosol]. 2-Acyl-sn-glycero-3-phosphatidate (n-C16:1) transporter via facilitated diffusion (periplasm), encoded by lplT.
- 2-octadec-11-enoyl-sn-glycerol 3-phosphate [periplasm] -> 2-octadec-11-enoyl-sn-glycerol 3-phosphate [cytosol]. 2-Acyl-sn-glycero-3-phosphatidate (n-C18:1) transporter via facilitated diffusion (periplasm), encoded by lplT.
- 2-Acyl-sn-glycero-3-phosphoglycerol (n-C12:0) [periplasm] -> 2-Acyl-sn-glycero-3-phosphoglycerol (n-C12:0) [cytosol]. 2-Acyl-sn-glycero-3-phosphoglycerol (n-C12:0) transporter via facilitated diffusion (periplasm), encoded by lplT.
- ATP [cytosol] + H2O [cytosol] + 1,2-ditetradec-7-enoyl-sn-glycerol 3-phosphate [cytosol] -> ADP [cytosol] + H+ [cytosol] + 1,2-ditetradec-7-enoyl-sn-glycerol 3-phosphate [periplasm] + Phosphate [cytosol]. Phosphatidate transport via ABC system (n-C14:1, periplasm), encoded by msbA.
- ATP [cytosol] + H2O [cytosol] + 1,2-dihexadec-9-enoyl-sn-glycerol 3-phosphate [cytosol] -> ADP [cytosol] + H+ [cytosol] + 1,2-dihexadec-9-enoyl-sn-glycerol 3-phosphate [periplasm] + Phosphate [cytosol]. Phosphatidate transport via ABC system (n-C16:1, periplasm), encoded by msbA.
- ATP [cytosol] + H2O [cytosol] + 1,2-dioctadecanoyl-sn-glycerol 3-phosphate [cytosol] -> ADP [cytosol] + H+ [cytosol] + 1,2-dioctadecanoyl-sn-glycerol 3-phosphate [periplasm] + Phosphate [cytosol]. Phosphatidate transport via ABC system (n-C18:0, periplasm), encoded by msbA.
- ATP [cytosol] + H2O [cytosol] + Phosphatidylethanolamine (didodecanoyl, n-C12:0) [cytosol] -> ADP [cytosol] + H+ [cytosol] + Phosphatidylethanolamine (didodecanoyl, n-C12:0) [periplasm] + Phosphate [cytosol]. Phosphatidylethanolamine transport via ABC system (n-C12:0, periplasm), encoded by msbA.
- ATP [cytosol] + H2O [cytosol] + Phosphatidylethanolamine (dioctadecanoyl, n-C18:0) [cytosol] -> ADP [cytosol] + H+ [cytosol] + Phosphatidylethanolamine (dioctadecanoyl, n-C18:0) [periplasm] + Phosphate [cytosol]. Phosphatidylethanolamine transport via ABC system (n-C18:0, periplasm), encoded by msbA.
- Protein disulfide isomerase II (oxidized) [periplasm] + Fused thiol:disulfide interchange protein (reduced) [cytosol] -> Protein disulfide isomerase II (reduced) [periplasm] + Fused thiol:disulfide interchange protein (oxidized) [cytosol]. Thiol:disulfide reductase (DsbC), encoded by dsbC and dsbD.
- ATP [cytosol] + Cys Gly [periplasm] + H2O [cytosol] -> ADP [cytosol] + Cys Gly [cytosol] + H+ [cytosol] + Phosphate [cytosol]. L-Cysteinylglycine (Cys-Gly) transport via ABC system (periplasm), encoded by dppA and dppC and dppB and dppF and dppD.
- 2-Acyl-sn-glycero-3-phosphoethanolamine (n-C18:1) [periplasm] -> 2-Acyl-sn-glycero-3-phosphoethanolamine (n-C18:1) [cytosol]. 2-Acyl-sn-glycero-3-phosphoethanolamine (n-C18:1) transporter via facilitated diffusion (periplasm), encoded by lplT.
- 2-tetradecanoyl-sn-glycerol 3-phosphate [periplasm] -> 2-tetradecanoyl-sn-glycerol 3-phosphate [cytosol]. 2-Acyl-sn-glycero-3-phosphatidate (n-C14:0) transporter via facilitated diffusion (periplasm), encoded by lplT.
- 2-hexadecanoyl-sn-glycerol 3-phosphate [periplasm] -> 2-hexadecanoyl-sn-glycerol 3-phosphate [cytosol]. 2-Acyl-sn-glycero-3-phosphatidate (n-C16:0) transporter via facilitated diffusion (periplasm), encoded by lplT.
- 2-octadecanoyl-sn-glycerol 3-phosphate [periplasm] -> 2-octadecanoyl-sn-glycerol 3-phosphate [cytosol]. 2-Acyl-sn-glycero-3-phosphatidate (n-C18:0) transporter via facilitated diffusion (periplasm), encoded by lplT.
- 2-tetradec-7-enoyl-sn-glycerol 3-phosphate [periplasm] -> 2-tetradec-7-enoyl-sn-glycerol 3-phosphate [cytosol]. 2-Acyl-sn-glycero-3-phosphatidate (n-C14:1) transporter via facilitated diffusion (periplasm), encoded by lplT.
- ATP [cytosol] + H2O [cytosol] + Phosphatidylethanolamine (dioctadec-11-enoyl, n-C18:1) [cytosol] -> ADP [cytosol] + H+ [cytosol] + Phosphatidylethanolamine (dioctadec-11-enoyl, n-C18:1) [periplasm] + Phosphate [cytosol]. Phosphatidylethanolamine transport via ABC system (n-C18:1, periplasm), encoded by msbA.
- 1,2-Diacyl-sn-glycerol (dihexadec-9-enoyl, n-C16:1) [periplasm] -> 1,2-Diacyl-sn-glycerol (dihexadec-9-enoyl, n-C16:1) [cytosol]. 1,2 diacylglycerol transport via flipping (periplasm to cytoplasm, n-C16:1), no gene assigned.
- 1,2-Diacyl-sn-glycerol (dioctadec-11-enoyl, n-C18:1) [periplasm] -> 1,2-Diacyl-sn-glycerol (dioctadec-11-enoyl, n-C18:1) [cytosol]. 1,2 diacylglycerol transport via flipping (periplasm to cytoplasm, n-C18:1), no gene assigned.
- Fused thiol:disulfide interchange protein (reduced) [cytosol] + Periplasmic disulfide isomerase/thiol-disulphide oxidase (oxidized) [periplasm] -> Fused thiol:disulfide interchange protein (oxidized) [cytosol] + Periplasmic disulfide isomerase/thiol-disulphide oxidase (reduced) [periplasm]. Thiol:disulfide reductase (DsbG), encoded by dsbG and dsbD.
- 2,3-diaminopropionate [periplasm] + H+ [periplasm] -> 2,3-diaminopropionate [cytosol] + H+ [cytosol]. 2,3-diaminopropionate transport in via proton symport, no gene assigned.
- 5-Dehydro-D-gluconate [periplasm] + H+ [periplasm] <-> 5-Dehydro-D-gluconate [cytosol] + H+ [cytosol]. 5-Dehydro-D-gluconate transport via proton symport, reversible (periplasm), encoded by idnT.
- D-Galactonate [periplasm] + H+ [periplasm] -> D-Galactonate [cytosol] + H+ [cytosol]. D-galactonate transport via proton symport (periplasm), encoded by dgoT.
- H+ [periplasm] + D-Serine [periplasm] -> H+ [cytosol] + D-Serine [cytosol]. D-serine transport in via proton symport (periplasm), encoded by cycA.
- Sodium [periplasm] + Propionate (n-C3:0) [periplasm] -> Sodium [cytosol] + Propionate (n-C3:0) [cytosol]. Na+/Propionate symporter (periplasm), encoded by putP.
- 2 H+ [periplasm] + Orotate [periplasm] -> 2 H+ [cytosol] + Orotate [cytosol]. Orotate transport via proton symport (2 H) (periplasm), encoded by dctA.
- 2 H+ [periplasm] + D-Malate [periplasm] -> 2 H+ [cytosol] + D-Malate [cytosol]. D-Malate transport via proton symport (2 H) (periplasm), encoded by dctA.
- Fructoselysine [periplasm] + H+ [periplasm] -> Fructoselysine [cytosol] + H+ [cytosol]. Fructoselysine transport via proton symport (periplasm), encoded by frlA.
- H+ [periplasm] + Psicoselysine [periplasm] -> H+ [cytosol] + Psicoselysine [cytosol]. Psicoselysine transport via proton symport (periplasm), encoded by frlA.
- Beta-Alanine [periplasm] + H+ [periplasm] -> Beta-Alanine [cytosol] + H+ [cytosol]. Beta-alanine transport in via proton symport (periplasm), encoded by cycA.
- D-Alanine [periplasm] + H+ [periplasm] -> D-Alanine [cytosol] + H+ [cytosol]. D-alanine transport in via proton symport (periplasm), encoded by cycA.
- L-Galactonate [periplasm] + H+ [periplasm] -> L-Galactonate [cytosol] + H+ [cytosol]. L-galactonate transport via proton symport (periplasm), encoded by lgoT.
- H+ [periplasm] + Thymine [cytosol] -> H+ [cytosol] + Thymine [periplasm]. Thymine transport out via proton antiport (periplasm), no gene assigned.
- Ethanolamine [periplasm] + H+ [periplasm] -> Ethanolamine [cytosol] + H+ [cytosol]. Ethanolamine transport in via proton symport, no gene assigned.
- L-alanine-L-glutamate [periplasm] + H+ [periplasm] -> L-alanine-L-glutamate [cytosol] + H+ [cytosol]. L-alanyl-L-glutamate transport in via proton symport (periplasm), encoded by dtpA or dtpB or dtpC or dtpD.
- Methanol [periplasm] <-> Methanol [cytosol]. Methanol reversible transport via diffusion (periplasm), spontaneous (no gene).
- Ethanol [periplasm] <-> Ethanol [cytosol]. Ethanol reversible transport via diffusion (periplasm), spontaneous (no gene).
- 5-Methylthio-D-ribose [cytosol] + H+ [cytosol] -> 5-Methylthio-D-ribose [periplasm] + H+ [periplasm]. 5-Methylthio-D-ribose transport via proton symport (periplasm), no gene assigned.
- L-alanine-D-glutamate [periplasm] + H+ [periplasm] -> L-alanine-D-glutamate [cytosol] + H+ [cytosol]. L-alanyl-D-glutamate transport in via proton symport (periplasm), encoded by dtpD or dtpA or dtpB or dtpC.
- 3-Hydroxypropanoate [cytosol] + H+ [cytosol] -> 3-Hydroxypropanoate [periplasm] + H+ [periplasm]. 3-hydroxypropionate transport via proton symport (periplasm), no gene assigned.
- Biotin [periplasm] + H+ [periplasm] -> Biotin [cytosol] + H+ [cytosol]. Biotin transport via proton symport (periplasm), no gene assigned.
- D-Xylonate [periplasm] <-> D-Xylonate [cytosol]. D-xylonate reversible tranposrt (periplasm), no gene assigned.
- 2 Deoxy D glucose [periplasm] + Phosphoenolpyruvate [cytosol] -> 2 Deoxy D glucose 6 phosphate [cytosol] + Pyruvate [cytosol]. 2-Deoxy-D-glucose transport via PEP:Pyr PTS (periplasm), encoded by ptsH and manX and manZ and ptsI and manY.
- Arbutin [periplasm] + Phosphoenolpyruvate [cytosol] -> Arbutin 6-phosphate [cytosol] + Pyruvate [cytosol]. Arbutin transport via PEP:Pyr PTS (periplasm), encoded by (bglF and ptsI and ptsH) or (ascF and ptsI and ptsH).
- Dimethyl sulfoxide [periplasm] <-> Dimethyl sulfoxide [cytosol]. Dimethyl sulfoxide transport via diffusion (periplasm), spontaneous (no gene).
- Pyridoxal [periplasm] -> Pyridoxal [cytosol]. Pyridoxal import, no gene assigned.
- 2,3-Dioxo-L-gulonate [periplasm] + Sodium [periplasm] -> 2,3-Dioxo-L-gulonate [cytosol] + Sodium [cytosol]. Na+/ 2,3-Dioxo-L-gulonate symport (periplasm), encoded by yiaM and yiaO and yiaN.
- Pyridoxine [periplasm] -> Pyridoxine [cytosol]. Pyridoxine import, no gene assigned.
- Pyridoxamine [periplasm] -> Pyridoxamine [cytosol]. Pyridoxamine import, no gene assigned.
- 3 H+ [periplasm] + D-tartrate [periplasm] -> 3 H+ [cytosol] + D-tartrate [cytosol]. D-tartrate transport via proton symport (3 H) (periplasm), encoded by dcuB.
- N,N'-diacetylchitobiose [periplasm] + Phosphoenolpyruvate [cytosol] -> Diacetylchitobiose-6-phosphate [cytosol] + Pyruvate [cytosol]. Chitobiose transport via PEP:Pyr PTS (periplasm), encoded by (chbB and chbC and chbA) and ptsH and ptsI.
- Fluoride [cytosol] -> Fluoride [periplasm]. F- efflux transport, encoded by crcB.
- 2,3-Dihydroxypropane-1-sulfonate [cytosol] -> 2,3-Dihydroxypropane-1-sulfonate [periplasm]. 2,3-dihydroxypropane 1-sulfonate transporter, encoded by yihP.
- Sulphoquinovose [periplasm] -> Sulphoquinovose [cytosol]. Sulfoquinovose transporter, encoded by yihO.
- Quinate [periplasm] <-> Quinate [cytosol]. Quinate transport (periplasm), no gene assigned.
- ATP [cytosol] + Glycerol 2-phosphate [periplasm] + H2O [cytosol] -> ADP [cytosol] + Glycerol 2-phosphate [cytosol] + H+ [cytosol] + Phosphate [cytosol]. Sn-Glycerol 2-phosphate transport via ABC system (periplasm), encoded by ugpC and ugpB and ugpE and ugpA.
- Cholate c [cytosol] + H+ [periplasm] -> Cholate c [periplasm] + H+ [cytosol]. Cholate transport via proton antiport, encoded by mdtM.
- 4-aminobenzoyl-glutamate [periplasm] + H+ [periplasm] <-> 4-aminobenzoyl-glutamate [cytosol] + H+ [cytosol]. P-aminobenzoyl glutamate:H+ symporter, encoded by abgT.
- L Cystine [cytosol] -> L Cystine [periplasm]. Cystine efflux transport, encoded by yijE.
- FAD [cytosol] -> FAD [periplasm]. FAD transporter, periplasm, encoded by yeeO.
- Poly-?-1,6-N-acetyl-D-glucosamine [cytosol] -> Poly-?-1,6-N-acetyl-D-glucosamine [periplasm]. Transport of poly-?-1,6-N-acetyl-D-glucosamine (poly-?-1,6-N-acetyl-D-glucosamine synthase), encoded by pgaD and pgaC.
- 4-Hydroxybenzoate [cytosol] + H+ [periplasm] -> 4-Hydroxybenzoate [periplasm] + H+ [cytosol]. 4-hydroxybenzoate transport out via antiporter, encoded by aaeB and aaeA.
- Pseudouridine [periplasm] -> Pseudouridine [cytosol]. Pseudouridine transport via permease, encoded by psuT.
- Methane [cytosol] -> Methane [periplasm]. Methane Transport(periplasm), no gene assigned.
- H+ [periplasm] + 1-O-methyl-Beta-D-glucuronate [periplasm] -> H+ [cytosol] + 1-O-methyl-Beta-D-glucuronate [cytosol]. 1-O-methyl-Beta-D-glucuronate transport via proton symport (periplasm), encoded by uidB.
- FMN [cytosol] -> FMN [periplasm]. FMN transporter, periplasm, encoded by yeeO.
- Cu+ [cytosol] -> Cu+ [periplasm]. Copper transport out via permease (no H+), encoded by mscL or mscK or ynaI or ybdG or mscM or mscS or ybiO.
- H+ [periplasm] + Urate [periplasm] -> H+ [cytosol] + Urate [cytosol]. Uric acid transporter, encoded by uacT.
- ATP [cytosol] + H2O [cytosol] + Methylphosphonic acid [periplasm] -> ADP [cytosol] + H+ [cytosol] + Methylphosphonic acid [cytosol] + Phosphate [cytosol]. Methylpshophonic acid abc transporter, encoded by phnE1 and phnD and phnC.
- ATP [cytosol] + H2O [cytosol] + L-Threonine [periplasm] -> ADP [cytosol] + H+ [cytosol] + Phosphate [cytosol] + L-Threonine [cytosol]. L-threonine transport via ABC system (periplasm), encoded by livM and livG and livJ and livH and livF.
- H+ [periplasm] + L-Threonine [cytosol] -> H+ [cytosol] + L-Threonine [periplasm]. L-threonine efflux transport via proton antiport (periplasm), encoded by rhtA or rhtC.
- Sodium [periplasm] + L-Threonine [periplasm] -> Sodium [cytosol] + L-Threonine [cytosol]. L-threonine  via sodium symport (periplasm), encoded by sstT.
- H+ [periplasm] + L-Threonine [periplasm] -> H+ [cytosol] + L-Threonine [cytosol]. L-threonine reversible transport via proton symport (periplasm), encoded by tdcC.
- H+ [periplasm] + L-Tryptophan [periplasm] <-> H+ [cytosol] + L-Tryptophan [cytosol]. L-tryptophan reversible transport via proton symport (periplasm), encoded by mtr or tnaB or aroP.
- L-Tryptophan [cytosol] -> L-Tryptophan [periplasm]. L-tryptophan transport out (periplasm), encoded by yddG.
- H+ [periplasm] + L-Tyrosine [periplasm] <-> H+ [cytosol] + L-Tyrosine [cytosol]. L-tyrosine reversible transport via proton symport (periplasm), encoded by tyrP or aroP.
- L-Tyrosine [cytosol] -> L-Tyrosine [periplasm]. L-tyrosine transport out (periplasm), encoded by yddG.
- ATP [cytosol] + H2O [cytosol] + L-Valine [periplasm] -> ADP [cytosol] + H+ [cytosol] + Phosphate [cytosol] + L-Valine [cytosol]. L-valine transport via ABC system (periplasm), encoded by livH and livM and livJ and livG and livF.
- H+ [periplasm] + L-Valine [cytosol] -> H+ [cytosol] + L-Valine [periplasm]. L-valine transport out via proton antiport (periplasm), encoded by (ygaH and ygaZ) or yjeH.
- H+ [periplasm] + L-Valine [periplasm] -> H+ [cytosol] + L-Valine [cytosol]. L-valine reversible transport via proton symport (periplasm), encoded by brnQ.
- L-Arabinose [periplasm] + H+ [periplasm] <-> L-Arabinose [cytosol] + H+ [cytosol]. L-arabinose transport via proton symport (periplasm), encoded by araE.
- L-Arabinose [cytosol] + H+ [periplasm] -> L-Arabinose [periplasm] + H+ [cytosol]. L-arabinose transport via proton antiport (periplasm), encoded by ydeA.
- L-Arabinose [periplasm] + ATP [cytosol] + H2O [cytosol] -> ADP [cytosol] + L-Arabinose [cytosol] + H+ [cytosol] + Phosphate [cytosol]. L-arabinose transport via ABC system (periplasm) (EC 3.6.3.17), encoded by araH and araF and araG.
- L-Alanine [periplasm] + ATP [cytosol] + H2O [cytosol] -> ADP [cytosol] + L-Alanine [cytosol] + H+ [cytosol] + Phosphate [cytosol]. L-alanine transport via ABC system (periplasm), encoded by livF and livM and livG and livJ and livH.
- L-Alanine [cytosol] -> L-Alanine [periplasm]. L-alanine export via facilited diffusion, encoded by alaE.
- L-Alanine [periplasm] + Sodium [periplasm] -> L-Alanine [cytosol] + Sodium [cytosol]. L-alanine transport in via sodium symport (periplasm), encoded by yaaJ.
- L-Alanine [periplasm] + H+ [periplasm] -> L-Alanine [cytosol] + H+ [cytosol]. L-alanine transport in via proton symport (periplasm), encoded by cycA or dtpC.
- ATP [cytosol] + Choline [periplasm] + H2O [cytosol] -> ADP [cytosol] + Choline [cytosol] + H+ [cytosol] + Phosphate [cytosol]. Choline transport via ABC system (periplasm), encoded by yehX and yehW and osmF and yehY.
- Choline [cytosol] + H+ [periplasm] -> Choline [periplasm] + H+ [cytosol]. Choline transport via proton antiport (periplasm), encoded by emrE.
- Choline [periplasm] + H+ [periplasm] -> Choline [cytosol] + H+ [cytosol]. Choline transport via proton symport (periplasm), encoded by betT or yeaV.
- ATP [cytosol] + L-Cysteine [periplasm] + H2O [cytosol] -> ADP [cytosol] + L-Cysteine [cytosol] + H+ [cytosol] + Phosphate [cytosol]. L-cysteine uptake via ABC system (periplasm) (EC 3.6.3.21), encoded by tcyL and tcyJ and tcyN.
- ATP [cytosol] + L-Cysteine [cytosol] + H2O [cytosol] -> ADP [cytosol] + L-Cysteine [periplasm] + H+ [cytosol] + Phosphate [cytosol]. L-cysteine export via ABC system (cytoplasm to periplasm) (EC 3.6.3.21), encoded by cydD and cydC.
- L-Cysteine [cytosol] -> L-Cysteine [periplasm]. L-cysteine export via facilitated transport, encoded by eamB or eamA.
- 1,5-Diaminopentane [cytosol] + H+ [periplasm] + L-Lysine [periplasm] -> 1,5-Diaminopentane [periplasm] + H+ [cytosol] + L-Lysine [cytosol]. Lysine/Cadaverine antiporter (periplasm), encoded by cadB.
- H+ [periplasm] + L-Lysine [cytosol] -> H+ [cytosol] + L-Lysine [periplasm]. L-lysine transport out via proton antiport (cytoplasm to periplasm), encoded by argO or lysO.
- ATP [cytosol] + H2O [cytosol] + L-Lysine [periplasm] -> ADP [cytosol] + H+ [cytosol] + L-Lysine [cytosol] + Phosphate [cytosol]. L-lysine transport via ABC system (periplasm) (EC 3.6.3.21), encoded by hisQ and hisP and argT and hisM.
- H+ [periplasm] + L-Lysine [periplasm] -> H+ [cytosol] + L-Lysine [cytosol]. L-lysine transport in via proton symport (periplasm), encoded by lysP.
- Formate [cytosol] -> Formate [periplasm]. Formate transport via diffusion (cytoplasm to periplasm), encoded by focA or focB.
- Formate [periplasm] + H+ [periplasm] -> Formate [cytosol] + H+ [cytosol]. Formate transport via proton symport (uptake only, periplasm), encoded by focA or focB.
- D-Carnitine [cytosol] + L-Carnitine [periplasm] -> D-Carnitine [periplasm] + L-Carnitine [cytosol]. L-carnitine/D-carnitine antiporter (periplasm), encoded by caiT.
- D-Carnitine [periplasm] + H+ [periplasm] <-> D-Carnitine [cytosol] + H+ [cytosol]. D-carnitine outward transport (H+ antiport), encoded by proP.
- ATP [cytosol] + D-Carnitine [periplasm] + H2O [cytosol] -> ADP [cytosol] + D-Carnitine [cytosol] + H+ [cytosol] + Phosphate [cytosol]. D-carnitine transport via ABC system (periplasm), encoded by proX and proV and proW.
- ATP [cytosol] + H2O [cytosol] + L-Leucine [periplasm] -> ADP [cytosol] + H+ [cytosol] + L-Leucine [cytosol] + Phosphate [cytosol]. L-leucine transport via ABC system (periplasm), encoded by (livG and livJ and livH and livF and livM) or (livK and livM and livG and livH and livF).
- H+ [periplasm] + L-Leucine [cytosol] -> H+ [cytosol] + L-Leucine [periplasm]. L-leucine transport out via proton antiport (periplasm), encoded by leuE or yjeH.
- H+ [periplasm] + L-Leucine [periplasm] -> H+ [cytosol] + L-Leucine [cytosol]. L-leucine reversible transport via proton symport (periplasm), encoded by brnQ.
- H+ [periplasm] + Melibiose [periplasm] -> H+ [cytosol] + Melibiose [cytosol]. Melibiose transport in via symport (periplasm), encoded by melB or lacY.
- H+ [periplasm] + Melibiose [cytosol] -> H+ [cytosol] + Melibiose [periplasm]. Melibiose transport in via antiport (periplasm), encoded by ydeA.
- ATP [cytosol] + H2O [cytosol] + L-Methionine [periplasm] -> ADP [cytosol] + H+ [cytosol] + L-Methionine [cytosol] + Phosphate [cytosol]. L-methionine transport via ABC system (periplasm), encoded by metI and metQ and metN.
- H+ [periplasm] + L-Methionine [cytosol] -> H+ [cytosol] + L-Methionine [periplasm]. L-methionine tranport out via proton antiport (periplasm), encoded by leuE or yjeH.
- Sodium [periplasm] + L-Serine [periplasm] -> Sodium [cytosol] + L-Serine [cytosol]. L-serine via sodium symport (periplasm), encoded by sstT.
- L-Serine [cytosol] -> L-Serine [periplasm]. L-serine export via facilitated transport, encoded by eamA.
- H+ [periplasm] + L-Serine [periplasm] -> H+ [cytosol] + L-Serine [cytosol]. L-serine reversible transport via proton symport (periplasm), encoded by sdaC or tdcC.
- ATP [cytosol] + H2O [cytosol] + L-Isoleucine [periplasm] -> ADP [cytosol] + H+ [cytosol] + L-Isoleucine [cytosol] + Phosphate [cytosol]. L-isoleucine transport via ABC system (periplasm), encoded by livM and livG and livJ and livH and livF.
- H+ [periplasm] + L-Isoleucine [cytosol] -> H+ [cytosol] + L-Isoleucine [periplasm]. L-isoleucine transport out via proton antiport (periplasm), encoded by yjeH.
- H+ [periplasm] + L-Isoleucine [periplasm] -> H+ [cytosol] + L-Isoleucine [cytosol]. L-isoleucine reversible transport via proton symport (periplasm), encoded by brnQ.
- H+ [cytosol] + Indole [cytosol] -> H+ [periplasm] + Indole [periplasm]. Indole transport via proton symport, irreversible (periplasm), encoded by (acrF and acrE) and tolC.
- H+ [periplasm] + Indole [periplasm] -> H+ [cytosol] + Indole [cytosol]. Indole transport via proton symport, reversible (periplasm), encoded by mtr.
- H+ [periplasm] + Inosine [periplasm] -> H+ [cytosol] + Inosine [cytosol]. Inosine transport in via proton symport (periplasm), encoded by nupG or xapB or nupC.
- H+ [periplasm] + Inosine [cytosol] -> H+ [cytosol] + Inosine [periplasm]. Inosine transport out via proton antiport (perisplasm), encoded by nepI.
- ATP [cytosol] + Glycine betaine [periplasm] + H2O [cytosol] -> ADP [cytosol] + Glycine betaine [cytosol] + H+ [cytosol] + Phosphate [cytosol]. Glycine betaine transport via ABC system (periplasm), encoded by (osmF and yehX and yehY and yehW) or (proV and proX and proW).
- Glycine betaine [cytosol] + H+ [periplasm] -> Glycine betaine [periplasm] + H+ [cytosol]. Glycine betaine transport via proton antiport (periplasm), encoded by emrE.
- Glycine betaine [periplasm] + H+ [periplasm] -> Glycine betaine [cytosol] + H+ [cytosol]. Glycine betaine transport via proton symport (periplasm), encoded by yeaV or proP.
- H+ [periplasm] + Lactose [cytosol] -> H+ [cytosol] + Lactose [periplasm]. Lactose transport via proton aniport (periplasm), encoded by ydeA or setB or setA.
- H+ [periplasm] + Lactose [periplasm] -> H+ [cytosol] + Lactose [cytosol]. Lactose transport via proton symport (periplasm), encoded by lacY.
- ATP [cytosol] + H2O [cytosol] + Spermidine [periplasm] -> ADP [cytosol] + H+ [cytosol] + Phosphate [cytosol] + Spermidine [cytosol]. Spermidine transport via ABC system (periplasm) (EC 3.6.3.31), encoded by (potD and potB and potC and potA) or (ydcV and ydcU and ydcT and ydcS).
- H+ [periplasm] + Spermidine [cytosol] -> H+ [cytosol] + Spermidine [periplasm]. Spermidine transport out via proton antiport (periplasm), encoded by mdtJ and mdtI.
- H+ [periplasm] + Manganese [periplasm] -> H+ [cytosol] + Manganese [cytosol]. Manganese (Mn+2) transport in via proton symport (periplasm), encoded by mntH.
- Manganese [cytosol] -> Manganese [periplasm]. Manganese transport in via permease (no H+), encoded by mntP.
- H+ [periplasm] + Uracil [periplasm] -> H+ [cytosol] + Uracil [cytosol]. Uracil transport in via proton symport (periplasm), encoded by uraA or rutG.
- Uracil [cytosol] -> Uracil [periplasm]. Uracil export via facillitated diffusion (periplasm), no gene assigned.
- ATP [cytosol] + Reduced glutathione [periplasm] + H2O [cytosol] -> ADP [cytosol] + Reduced glutathione [cytosol] + H+ [cytosol] + Phosphate [cytosol]. Reduced glutathione via ABC system (periplasm), encoded by gsiC and gsiB and gsiA and gsiD.
- ATP [cytosol] + Reduced glutathione [cytosol] + H2O [cytosol] -> ADP [cytosol] + Reduced glutathione [periplasm] + H+ [cytosol] + Phosphate [cytosol]. Glutathione export via ABC system (cytoplasm to periplasm), encoded by cydC and cydD.
- Guanosine [periplasm] + H+ [periplasm] -> Guanosine [cytosol] + H+ [cytosol]. Guanosine transport in via proton symport (periplasm), encoded by nupG.
- Guanosine [cytosol] + H+ [periplasm] -> Guanosine [periplasm] + H+ [cytosol]. Guanosine transport out via proton antiport (periplasm), encoded by nepI.
- H+ [periplasm] + L-Phenylalanine [periplasm] <-> H+ [cytosol] + L-Phenylalanine [cytosol]. L-phenylalanine reversible transport via proton symport (periplasm), encoded by pheP or aroP.
- L-Phenylalanine [cytosol] -> L-Phenylalanine [periplasm]. L-phenylalanine transport out (periplasm), encoded by yddG.
- Glycine [periplasm] + Sodium [periplasm] -> Glycine [cytosol] + Sodium [cytosol]. Glycine transport in via sodium symport (periplasm), encoded by yaaJ.
- Glycine [cytosol] <-> Glycine [periplasm]. Glycine transport via facillitated diffusion, encoded by glpF.
- Glycine [periplasm] + H+ [periplasm] -> Glycine [cytosol] + H+ [cytosol]. Glycine transport in via proton symport (periplasm), encoded by yeaV or cycA.
- (2R,4S)-2-methyl-2,3,3,4-tetrahydroxytetrahydrofuran [cytosol] -> (2R,4S)-2-methyl-2,3,3,4-tetrahydroxytetrahydrofuran [periplasm]. Quorum signal AI-2 exporter, encoded by tqsA.
- ATP [cytosol] + H2O [cytosol] + (2R,4S)-2-methyl-2,3,3,4-tetrahydroxytetrahydrofuran [periplasm] -> ADP [cytosol] + H+ [cytosol] + (2R,4S)-2-methyl-2,3,3,4-tetrahydroxytetrahydrofuran [cytosol] + Phosphate [cytosol]. Autoinducer-2 ABC transporter, encoded by lsrB and lsrA and lsrD and lsrC.